urea cycle in an organism or community that the file does not name
Subsystem of filtered-Reactions.tbl (DriesClose/Validation-PaRMMoSaHN), a genome-scale metabolic model of an organism or community that the file does not name. It holds 4 reactions and 3 genes.

1. Carbon-dioxide:ammonia ligase (ADP-forming,carbamate-phosphorylating), EC 6.3.4.16, 2.7.2.5
   H2O + CO2 + NH3 + 2 ATP → Phosphate + 3 H+ + 2 ADP + Carbamoylphosphate  (cytosol)
   Genes: EGBHEG_23000

2. Carbamoyl-phosphate:L-ornithine carbamoyltransferase, EC 2.1.3.3
   Carbamoylphosphate + Ornithine → Phosphate + H+ + Citrulline  (cytosol)

3. L-Citrulline:L-aspartate ligase (AMP-forming), EC 6.3.4.5
   ATP + L-Aspartate + Citrulline → PPi + 2 H+ + AMP + L-Argininosuccinate  (cytosol)
   Genes: EGBHEG_08785

4. 2-(Nomega-L-arginino)succinate arginine-lyase (fumarate-forming), EC 4.3.2.1
   L-Argininosuccinate ⇌ Fumarate + L-Arginine  (cytosol)
   Genes: EGBHEG_08780

Genes: EGBHEG_23000, EGBHEG_08780, EGBHEG_08785